One subsystem of Methylocystis_parvus (xinlia/BuildGEM), a genome-scale metabolic model of Methylocystis parvus: 13 reactions and 7 genes.
The model file names no subsystems; reactions are grouped by the subsystem or pathway that their identifiers have in BiGG, VMH, KEGG or MetaCyc, so a group may be only a fragment of its pathway.

reaction | equation | compartment | EC | gene rule | PMID
dimethyallyl diphosphate:NADP+ oxidoreductase | NADPH + H+ + 1-Hydroxy-2-methyl-2-butenyl 4-diphosphate => H2O + NADP + DMAPP | cytosol_0 | 1.17.1.2 | - | -
Dimethylallyl-diphosphate:isopentenyl-diphosphate | Isopentenyldiphosphate + DMAPP => PPi + H+ + Geranyldiphosphate | cytosol_0 | 2.5.1.1 | - | -
Geranyl-diphosphate:isopentenyl-diphosphate geranyltrans-transferase | Isopentenyldiphosphate + Geranyldiphosphate => PPi + H+ + Farnesyldiphosphate | cytosol_0 | 2.5.1.10 | - | -
trans trans Farnesyl diphosphate isopentenyl diphosphate farnesyltranstransferase | Isopentenyldiphosphate + Farnesyldiphosphate => PPi + H+ + Geranylgeranyl diphosphate | cytosol_0 | 2.5.1.29 | 6666666.378008.peg.1388 or 6666666.378008.peg.2230 or 6666666.378008.peg.1388 or 6666666.378008.peg.2230 | -
Undecaprenyl diphosphate synthase | 8 Isopentenyldiphosphate + Farnesyldiphosphate <=> 8 PPi + 8 H+ + Bactoprenyl diphosphate | cytosol_0 | 2.5.1.31 | 6666666.378008.peg.1249 | -
2E 6E farnesyl diphosphate isopentenyl diphosphate farnesyltranstransferase adding 3 isopentenyl units | 3 Isopentenyldiphosphate + Farnesyldiphosphate => 3 PPi + 3 H+ + all-trans-Hexaprenyl diphosphate | cytosol_0 | 2.5.1.83 | - | -
1-Deoxy-D-xylulose-5-phosphate isomeroreductase | NADP + 2-C-methyl-D-erythritol4-phosphate <=> NADPH + H+ + 1-deoxy-D-xylulose5-phosphate | cytosol_0 | 1.1.1.267 | 6666666.378008.peg.1247 | -
1-hydroxy-2-methyl-2-(E)-butenyl 4-diphosphate reductase (dmpp) | NADH + H+ + 1-Hydroxy-2-methyl-2-butenyl 4-diphosphate => H2O + NAD + DMAPP | cytosol_0 | 1.17.1.2 | - | -
ATP:(R)-mevalonate 5-phosphotransferase | ATP + Mevalonic acid <=> ADP + H+ + 5-phosphomevalonate | cytosol_0 | 2.7.1.36 | 6666666.378008.peg.4581 | -
CTP: 2-C-Methyl-D-erythritol 4-phosphate cytidylyltransferase | CTP + 2-C-methyl-D-erythritol4-phosphate <=> PPi + 4--cytidine5-diphospho-2-C-methyl-D-erythritol | cytosol_0 | 2.7.7.60 | 6666666.378008.peg.3419 | -
ATP 4 Cytidine 5 diphospho 2 C methyl D erythritol 2 phosphotransferase | ATP + 4--cytidine5-diphospho-2-C-methyl-D-erythritol <=> ADP + H+ + 2-phospho-4--cytidine5-diphospho-2-C-methyl-D-erythritol | cytosol_0 | 2.7.1.148 | 6666666.378008.peg.2921 | -
2 Phospho 4 cytidine 5 diphospho 2 C methyl D erythritol CMP lyase cyclizing | 2-phospho-4--cytidine5-diphospho-2-C-methyl-D-erythritol <=> CMP + 2-C-methyl-D-erythritol2-4-cyclodiphosphate | cytosol_0 | 4.6.1.12 | 6666666.378008.peg.3419 | -
isopentenyl-diphosphate:NAD(P)+ oxidoreductase | NADPH + H+ + 1-Hydroxy-2-methyl-2-butenyl 4-diphosphate => H2O + NADP + Isopentenyldiphosphate | cytosol_0 | 1.17.1.2 | - | -

Genes: 6666666.378008.peg.1388, 6666666.378008.peg.2230, 6666666.378008.peg.1247, 6666666.378008.peg.3419, 6666666.378008.peg.2921, 6666666.378008.peg.4581, 6666666.378008.peg.1249

Subsystem: Terpenoid backbone biosynthesis